Beta-alanine metabolism in Staphylococcus aureus HIF003 B2N C
Subsystem of AGORA2 Staphylococcus aureus HIF003 B2N C, a genome-scale metabolic model of Staphylococcus aureus HIF003 B2N C, version 2.01. It holds 4 reactions and 3 genes.

1. Aminobutyraldehyde Dehydrogenase (ABUTD), EC 1.2.1.-, 1.2.1.19, 1.2.1.3
   4-Aminobutanal + H2O + NAD+ -> 4-Aminobutanoate + 2 H+ + NADH  (cytosol)
   Genes: SW1_RS10725 or SW1_RS11610
   Rhea 19108; KEGG R02549; MetaNetX MNXR95191

2. 4-Aminobutyraldehyde:nad[c]+ oxidoreductase (ABUTR), EC 1.2.1.3
   4-Aminobutanal + H2O + NADP+ <-> 4-Aminobutanoate + 2 H+ + NADPH  (cytosol)
   Genes: SW1_RS11610 or SW1_RS10725
   MetaNetX MNXR14923

3. Aspartate 1-Decarboxylase (ASP1DC), EC 4.1.1.11, 4.1.1.15
   L-aspartate + H+ -> beta-alanine + CO2  (cytosol)
   Genes: 1156998.3.1985.peg
   Rhea 19500; KEGG R00489; MetaNetX MNXR96077

4. Beta-Aminopropion Aldehyde:NAD+ Oxidoreductase (BAMPPALDOX)
   beta-Aminopropion aldehyde + H2O + NAD+ -> beta-alanine + 2 H+ + NADH  (cytosol)
   Genes: SW1_RS11610 or SW1_RS10725
   MetaNetX MNXR95891

Genes: SW1_RS10725, SW1_RS11610, 1156998.3.1985.peg